Lactobacillus rhamnosus strain ASCC 3018 (Tjmoutinho/Lactobacillus): Riboflavin metabolism
Organism: Lacticaseibacillus rhamnosus
3 reactions and 2 genes.
The model file names no subsystems; reactions are grouped by the subsystem or pathway that their identifiers have in BiGG, VMH, KEGG or MetaCyc, so a group may be only a fragment of its pathway.

reaction | equation | compartment | EC | gene rule | PMID
ATP:riboflavin 5'-phosphotransferase | ATP + Riboflavin <-> ADP + FMN + H+ | cytosol | 2.7.1.26 | 47715_._208_._peg_._556 and 47715_._208_._peg_._556 | -
ATP:FMN adenylyltransferase | ATP + FMN -> PPi + FAD | cytosol | 2.7.7.2 | 47715_._208_._peg_._556 and 47715_._208_._peg_._556 | -
2,5-Diamino-6-hydroxy-4-(5-phosphoribosylamino)-pyrimidine 2-aminohydrolase | H2O + H+ + 2,5-Diamino-6-(5'-phosphoribosylamino)-4-pyrimidineone -> NH3 + 5-Amino-6--5-phosphoribosylaminouracil | cytosol | 3.5.4.26 | 47715_._208_._peg_._2148 | -

Genes: 47715_._208_._peg_._556, 47715_._208_._peg_._2148